Monobactam biosynthesis - Vibrio anguillarum 775
KEGG pathway van00261
Organism: Vibrio anguillarum 775 (Prokaryotes > Bacteria > other Gammaproteobacteria > Vibrio)
Projected from a reference pathway through KEGG orthologs, so not all of it need apply to this organism.
Class: Metabolism > Biosynthesis of other secondary metabolites

Reactions:
- L-4-Hydroxyphenylglycine + L-Arginine + L-Serine => Nocardicin G. 5 ATP + 3 L-4-Hydroxyphenylglycine + L-Arginine + L-Serine + H2O <=> 5 AMP + 5 Diphosphate + Nocardicin G + L-4-Hydroxyphenylglycyl-L-arginine (R10880). Catalysed by MbtH protein: VAA_02077.
- L-Aspartate => 4-Phospho-L-aspartate. ATP + L-Aspartate <=> ADP + 4-Phospho-L-aspartate (R00480, EC 2.7.2.4). Catalysed by aspartate kinase: VAA_00707, VAA_01747, VAA_00902; bifunctional aspartokinase / homoserine dehydrogenase 1: VAA_03684; bifunctional aspartokinase / homoserine dehydrogenase 2: VAA_02581.
- Sulfate => Adenylyl sulfate. ATP + Sulfate <=> Diphosphate + Adenylyl sulfate (R00529, EC 2.7.7.4). Catalysed by sulfate adenylyltransferase subunit 1: VAA_02712; sulfate adenylyltransferase subunit 2: VAA_02711.
- Pyruvate + L-Aspartate 4-semialdehyde => (2S,4S)-4-Hydroxy-2,3,4,5-tetrahydrodipicolinate. L-Aspartate 4-semialdehyde + Pyruvate <=> (2S,4S)-4-Hydroxy-2,3,4,5-tetrahydrodipicolinate + H2O (R10147, EC 4.3.3.7). Catalysed by 4-hydroxy-tetrahydrodipicolinate synthase: VAA_03482.
- (2S,4S)-4-Hydroxy-2,3,4,5-tetrahydrodipicolinate => 2,3,4,5-Tetrahydrodipicolinate. 2,3,4,5-Tetrahydrodipicolinate + NAD+ + H2O <=> (2S,4S)-4-Hydroxy-2,3,4,5-tetrahydrodipicolinate + NADH + H+ (R04198, EC 1.17.1.8). Catalysed by 4-hydroxy-tetrahydrodipicolinate reductase: VAA_03706.
- (2S,4S)-4-Hydroxy-2,3,4,5-tetrahydrodipicolinate => 2,3,4,5-Tetrahydrodipicolinate. 2,3,4,5-Tetrahydrodipicolinate + NADP+ + H2O <=> (2S,4S)-4-Hydroxy-2,3,4,5-tetrahydrodipicolinate + NADPH + H+ (R04199, EC 1.17.1.8). Catalysed by 4-hydroxy-tetrahydrodipicolinate reductase: VAA_03706.

Other genes on the map:
- VAA_03356: Aspartate-semialdehyde dehydrogenase [K00133; EC 1.2.1.11]
- VAA_03430: Aspartate-semialdehyde dehydrogenase [K00133; EC 1.2.1.11]
